A KEGG organism pathway
Organism: Lepidochelys kempii (Atlantic ridley) (Eukaryotes > Animals > Reptiles > Testudines)
Derived from the reference map by orthology, which does not show that the pathway is active here.
Only part of this genome's gene assignments is listed here.

[Reaction sequence 1]
(1) Acetyl-[acyl-carrier protein] + Malonyl-[acyl-carrier protein] => Acetoacetyl-[acp]. Acetyl-[acyl-carrier protein] + Malonyl-[acyl-carrier protein] <=> Acetoacetyl-[acp] + CO2 + Acyl-carrier protein (R04355, EC 2.3.1.179, 2.3.1.85). Catalysed by fatty acid synthase, animal type: FASN (140898129); 3-oxoacyl-[acyl-carrier-protein] synthase II: OXSM (140907449).
(2) Acetoacetyl-[acp] => (3R)-3-Hydroxybutanoyl-[acyl-carrier protein]. (3R)-3-Hydroxybutanoyl-[acyl-carrier protein] + NADP+ <=> Acetoacetyl-[acp] + NADPH + H+ (R04533, EC 2.3.1.85, 1.1.1.-). Catalysed by fatty acid synthase, animal type: FASN; carbonyl reductase 4 / 3-oxoacyl-[acyl-carrier protein] reductase beta subunit: CBR4 (140910513).
(3) (3R)-3-Hydroxybutanoyl-[acyl-carrier protein] => But-2-enoyl-[acyl-carrier protein]. (3R)-3-Hydroxybutanoyl-[acyl-carrier protein] <=> But-2-enoyl-[acyl-carrier protein] + H2O (R04428, EC 2.3.1.85, 4.2.1.-). Catalysed by fatty acid synthase, animal type: FASN; 3-hydroxyacyl-thioester dehydratase, animal type: HTD2 (140914031).
(4) But-2-enoyl-[acyl-carrier protein] => Butyryl-[acp]. Butyryl-[acp] + NADP+ <=> But-2-enoyl-[acyl-carrier protein] + NADPH + H+ (R04430, EC 2.3.1.85, 1.3.1.-). Catalysed by fatty acid synthase, animal type: FASN; mitochondrial enoyl-[acyl-carrier protein] reductase / trans-2-enoyl-CoA reductase: MECR (140900320).
(5) Butyryl-[acp] + Malonyl-[acyl-carrier protein] => 3-Oxohexanoyl-[acp]. Butyryl-[acp] + Malonyl-[acyl-carrier protein] <=> 3-Oxohexanoyl-[acp] + CO2 + Acyl-carrier protein (R04952, EC 2.3.1.179, 2.3.1.85). Catalysed by fatty acid synthase, animal type: FASN; 3-oxoacyl-[acyl-carrier-protein] synthase II: OXSM.
(6) 3-Oxohexanoyl-[acp] => (3R)-3-Hydroxyhexanoyl-[acyl-carrier protein]. (3R)-3-Hydroxyhexanoyl-[acyl-carrier protein] + NADP+ <=> 3-Oxohexanoyl-[acp] + NADPH + H+ (R04953, EC 2.3.1.85, 1.1.1.-). Catalysed by fatty acid synthase, animal type: FASN; carbonyl reductase 4 / 3-oxoacyl-[acyl-carrier protein] reductase beta subunit: CBR4.
(7) (3R)-3-Hydroxyhexanoyl-[acyl-carrier protein] => trans-Hex-2-enoyl-[acp]. (3R)-3-Hydroxyhexanoyl-[acyl-carrier protein] <=> trans-Hex-2-enoyl-[acp] + H2O (R04954, EC 2.3.1.85, 4.2.1.-). Catalysed by fatty acid synthase, animal type: FASN; 3-hydroxyacyl-thioester dehydratase, animal type: HTD2.
(8) trans-Hex-2-enoyl-[acp] => Hexanoyl-[acp]. Hexanoyl-[acp] + NADP+ <=> trans-Hex-2-enoyl-[acp] + NADPH + H+ (R04956, EC 2.3.1.85, 1.3.1.-). Catalysed by fatty acid synthase, animal type: FASN; mitochondrial enoyl-[acyl-carrier protein] reductase / trans-2-enoyl-CoA reductase: MECR.
(9) Hexanoyl-[acp] + Malonyl-[acyl-carrier protein] => 3-Oxooctanoyl-[acp]. Hexanoyl-[acp] + Malonyl-[acyl-carrier protein] <=> 3-Oxooctanoyl-[acp] + CO2 + Acyl-carrier protein (R04957, EC 2.3.1.179, 2.3.1.85). Catalysed by fatty acid synthase, animal type: FASN; 3-oxoacyl-[acyl-carrier-protein] synthase II: OXSM.
(10) 3-Oxooctanoyl-[acp] => (3R)-3-Hydroxyoctanoyl-[acyl-carrier protein]. (3R)-3-Hydroxyoctanoyl-[acyl-carrier protein] + NADP+ <=> 3-Oxooctanoyl-[acp] + NADPH + H+ (R04536, EC 2.3.1.85, 1.1.1.-). Catalysed by fatty acid synthase, animal type: FASN; carbonyl reductase 4 / 3-oxoacyl-[acyl-carrier protein] reductase beta subunit: CBR4.
(11) (3R)-3-Hydroxyoctanoyl-[acyl-carrier protein] => trans-Oct-2-enoyl-[acp]. (3R)-3-Hydroxyoctanoyl-[acyl-carrier protein] <=> trans-Oct-2-enoyl-[acp] + H2O (R04537, EC 2.3.1.85, 4.2.1.-). Catalysed by fatty acid synthase, animal type: FASN; 3-hydroxyacyl-thioester dehydratase, animal type: HTD2.
(12) trans-Oct-2-enoyl-[acp] => Octanoyl-[acp]. Octanoyl-[acp] + NADP+ <=> trans-Oct-2-enoyl-[acp] + NADPH + H+ (R04959, EC 2.3.1.85, 1.3.1.-). Catalysed by fatty acid synthase, animal type: FASN; mitochondrial enoyl-[acyl-carrier protein] reductase / trans-2-enoyl-CoA reductase: MECR.
(13) Octanoyl-[acp] + Malonyl-[acyl-carrier protein] => 3-Oxodecanoyl-[acp]. Octanoyl-[acp] + Malonyl-[acyl-carrier protein] <=> 3-Oxodecanoyl-[acp] + CO2 + Acyl-carrier protein (R04960, EC 2.3.1.179, 2.3.1.85). Catalysed by fatty acid synthase, animal type: FASN; 3-oxoacyl-[acyl-carrier-protein] synthase II: OXSM.
(14) 3-Oxodecanoyl-[acp] => (3R)-3-Hydroxydecanoyl-[acyl-carrier protein]. (3R)-3-Hydroxydecanoyl-[acyl-carrier protein] + NADP+ <=> 3-Oxodecanoyl-[acp] + NADPH (R04534, EC 2.3.1.85, 1.1.1.-). Catalysed by fatty acid synthase, animal type: FASN; carbonyl reductase 4 / 3-oxoacyl-[acyl-carrier protein] reductase beta subunit: CBR4.
(15) (3R)-3-Hydroxydecanoyl-[acyl-carrier protein] => trans-Dec-2-enoyl-[acp]. (3R)-3-Hydroxydecanoyl-[acyl-carrier protein] <=> trans-Dec-2-enoyl-[acp] + H2O (R04535, EC 2.3.1.85, 4.2.1.-). Catalysed by fatty acid synthase, animal type: FASN; 3-hydroxyacyl-thioester dehydratase, animal type: HTD2.
(16) trans-Dec-2-enoyl-[acp] => Decanoyl-[acp]. Decanoyl-[acp] + NADP+ <=> trans-Dec-2-enoyl-[acp] + NADPH + H+ (R04962, EC 2.3.1.85, 1.3.1.-). Catalysed by fatty acid synthase, animal type: FASN; mitochondrial enoyl-[acyl-carrier protein] reductase / trans-2-enoyl-CoA reductase: MECR.
(17) Decanoyl-[acp] + Malonyl-[acyl-carrier protein] => 3-Oxododecanoyl-[acp]. Decanoyl-[acp] + Malonyl-[acyl-carrier protein] <=> 3-Oxododecanoyl-[acp] + CO2 + Acyl-carrier protein (R04963, EC 2.3.1.179, 2.3.1.85). Catalysed by fatty acid synthase, animal type: FASN; 3-oxoacyl-[acyl-carrier-protein] synthase II: OXSM.
(18) 3-Oxododecanoyl-[acp] => (3R)-3-Hydroxydodecanoyl-[acyl-carrier protein]. (3R)-3-Hydroxydodecanoyl-[acyl-carrier protein] + NADP+ <=> 3-Oxododecanoyl-[acp] + NADPH + H+ (R04964, EC 2.3.1.85, 1.1.1.-). Catalysed by fatty acid synthase, animal type: FASN; carbonyl reductase 4 / 3-oxoacyl-[acyl-carrier protein] reductase beta subunit: CBR4.
(19) (3R)-3-Hydroxydodecanoyl-[acyl-carrier protein] => trans-Dodec-2-enoyl-[acp]. (3R)-3-Hydroxydodecanoyl-[acyl-carrier protein] <=> trans-Dodec-2-enoyl-[acp] + H2O (R04965, EC 2.3.1.85, 4.2.1.-). Catalysed by fatty acid synthase, animal type: FASN; 3-hydroxyacyl-thioester dehydratase, animal type: HTD2.
(20) trans-Dodec-2-enoyl-[acp] => Dodecanoyl-[acyl-carrier protein]. Dodecanoyl-[acyl-carrier protein] + NADP+ <=> trans-Dodec-2-enoyl-[acp] + NADPH + H+ (R04725, EC 2.3.1.85, 1.3.1.-). Catalysed by fatty acid synthase, animal type: FASN; mitochondrial enoyl-[acyl-carrier protein] reductase / trans-2-enoyl-CoA reductase: MECR.
(21) Dodecanoyl-[acyl-carrier protein] + Malonyl-[acyl-carrier protein] => 3-Oxotetradecanoyl-[acp]. Dodecanoyl-[acyl-carrier protein] + Malonyl-[acyl-carrier protein] <=> 3-Oxotetradecanoyl-[acp] + CO2 + Acyl-carrier protein (R04726, EC 2.3.1.179, 2.3.1.85). Catalysed by fatty acid synthase, animal type: FASN; 3-oxoacyl-[acyl-carrier-protein] synthase II: OXSM.
(22) 3-Oxotetradecanoyl-[acp] => (3R)-3-Hydroxytetradecanoyl-[acyl-carrier protein]. (3R)-3-Hydroxytetradecanoyl-[acyl-carrier protein] + NADP+ <=> 3-Oxotetradecanoyl-[acp] + NADPH + H+ (R04566, EC 2.3.1.85, 1.1.1.-). Catalysed by fatty acid synthase, animal type: FASN; carbonyl reductase 4 / 3-oxoacyl-[acyl-carrier protein] reductase beta subunit: CBR4.
(23) (3R)-3-Hydroxytetradecanoyl-[acyl-carrier protein] => trans-Tetradec-2-enoyl-[acp]. (3R)-3-Hydroxytetradecanoyl-[acyl-carrier protein] <=> trans-Tetradec-2-enoyl-[acp] + H2O (R04568, EC 2.3.1.85, 4.2.1.-). Catalysed by fatty acid synthase, animal type: FASN; 3-hydroxyacyl-thioester dehydratase, animal type: HTD2.
(24) trans-Tetradec-2-enoyl-[acp] => Tetradecanoyl-[acp]. Tetradecanoyl-[acp] + NADP+ <=> trans-Tetradec-2-enoyl-[acp] + NADPH + H+ (R04967, EC 2.3.1.85, 1.3.1.-). Catalysed by fatty acid synthase, animal type: FASN; mitochondrial enoyl-[acyl-carrier protein] reductase / trans-2-enoyl-CoA reductase: MECR.
(25) Tetradecanoyl-[acp] + Malonyl-[acyl-carrier protein] => 3-Oxohexadecanoyl-[acp]. Tetradecanoyl-[acp] + Malonyl-[acyl-carrier protein] <=> 3-Oxohexadecanoyl-[acp] + CO2 + Acyl-carrier protein (R04968, EC 2.3.1.179, 2.3.1.85). Catalysed by fatty acid synthase, animal type: FASN; 3-oxoacyl-[acyl-carrier-protein] synthase II: OXSM.
(26) 3-Oxohexadecanoyl-[acp] => (3R)-3-Hydroxypalmitoyl-[acyl-carrier protein]. (3R)-3-Hydroxypalmitoyl-[acyl-carrier protein] + NADP+ <=> 3-Oxohexadecanoyl-[acp] + NADPH + H+ (R04543, EC 2.3.1.85, 1.1.1.-). Catalysed by fatty acid synthase, animal type: FASN; carbonyl reductase 4 / 3-oxoacyl-[acyl-carrier protein] reductase beta subunit: CBR4.
(27) (3R)-3-Hydroxypalmitoyl-[acyl-carrier protein] => trans-Hexadec-2-enoyl-[acp]. (3R)-3-Hydroxypalmitoyl-[acyl-carrier protein] <=> trans-Hexadec-2-enoyl-[acp] + H2O (R04544, EC 2.3.1.85, 4.2.1.-). Catalysed by fatty acid synthase, animal type: FASN; 3-hydroxyacyl-thioester dehydratase, animal type: HTD2.
(28) trans-Hexadec-2-enoyl-[acp] => Hexadecanoyl-[acp]. Hexadecanoyl-[acp] + NADP+ <=> trans-Hexadec-2-enoyl-[acp] + NADPH + H+ (R04970, EC 2.3.1.85, 1.3.1.-). Catalysed by fatty acid synthase, animal type: FASN; mitochondrial enoyl-[acyl-carrier protein] reductase / trans-2-enoyl-CoA reductase: MECR.

[Reaction sequence 2]
(1) Palmitoyl-CoA => trans-Hexadec-2-enoyl-CoA. Palmitoyl-CoA + FAD <=> trans-Hexadec-2-enoyl-CoA + FADH2 (R01279, EC 1.3.3.6, 1.3.8.7, 1.3.8.8, 1.3.8.9). Catalysed by acyl-CoA oxidase: ACOX1 (140898073), ACOX3 (140910786); acyl-CoA dehydrogenase: ACADM (140916153); long-chain-acyl-CoA dehydrogenase: ACADL (140895867); very long chain acyl-CoA dehydrogenase: ACADVL (140917023).
(2) trans-Hexadec-2-enoyl-CoA <=> (S)-3-Hydroxyhexadecanoyl-CoA. (S)-3-Hydroxyhexadecanoyl-CoA <=> trans-Hexadec-2-enoyl-CoA + H2O (R04738, EC 4.2.1.17). Catalysed by enoyl-CoA hydratase: ECHS1 (140914669); enoyl-CoA hydratase / 3-hydroxyacyl-CoA dehydrogenase / 3,2-trans-enoyl-CoA isomerase: EHHADH (140917432); enoyl-CoA hydratase / long-chain 3-hydroxyacyl-CoA dehydrogenase: HADHA (140908427).
(3) (S)-3-Hydroxyhexadecanoyl-CoA <=> 3-Oxopalmitoyl-CoA. (S)-3-Hydroxyhexadecanoyl-CoA + NAD+ <=> 3-Oxopalmitoyl-CoA + NADH + H+ (R04737, EC 1.1.1.211, 1.1.1.35). Catalysed by 3-hydroxyacyl-CoA dehydrogenase: HADH (140910294); enoyl-CoA hydratase / 3-hydroxyacyl-CoA dehydrogenase / 3,2-trans-enoyl-CoA isomerase: EHHADH; enoyl-CoA hydratase / long-chain 3-hydroxyacyl-CoA dehydrogenase: HADHA.
(4) 3-Oxopalmitoyl-CoA <=> Tetradecanoyl-CoA + Acetyl-CoA. Tetradecanoyl-CoA + Acetyl-CoA <=> CoA + 3-Oxopalmitoyl-CoA (R03991, EC 2.3.1.16). Catalysed by acetyl-CoA acyltransferase 2: ACAA2 (140911135); acetyl-CoA acyltransferase: HADHB (140908428); acetyl-CoA acyltransferase 1: ACAA1 (140907836).
(5) Tetradecanoyl-CoA => trans-Tetradec-2-enoyl-CoA. Tetradecanoyl-CoA + FAD <=> trans-Tetradec-2-enoyl-CoA + FADH2 (R03990, EC 1.3.3.6, 1.3.8.7, 1.3.8.8, 1.3.8.9). Catalysed by acyl-CoA oxidase: ACOX1, ACOX3; acyl-CoA dehydrogenase: ACADM; long-chain-acyl-CoA dehydrogenase: ACADL; very long chain acyl-CoA dehydrogenase: ACADVL.
(6) trans-Tetradec-2-enoyl-CoA <=> (S)-3-Hydroxytetradecanoyl-CoA. (S)-3-Hydroxytetradecanoyl-CoA <=> trans-Tetradec-2-enoyl-CoA + H2O (R04740, EC 4.2.1.17). Catalysed by enoyl-CoA hydratase: ECHS1; enoyl-CoA hydratase / 3-hydroxyacyl-CoA dehydrogenase / 3,2-trans-enoyl-CoA isomerase: EHHADH; enoyl-CoA hydratase / long-chain 3-hydroxyacyl-CoA dehydrogenase: HADHA.
(7) (S)-3-Hydroxytetradecanoyl-CoA <=> 3-Oxotetradecanoyl-CoA. (S)-3-Hydroxytetradecanoyl-CoA + NAD+ <=> 3-Oxotetradecanoyl-CoA + NADH (R04739, EC 1.1.1.211, 1.1.1.35). Catalysed by 3-hydroxyacyl-CoA dehydrogenase: HADH; enoyl-CoA hydratase / 3-hydroxyacyl-CoA dehydrogenase / 3,2-trans-enoyl-CoA isomerase: EHHADH; enoyl-CoA hydratase / long-chain 3-hydroxyacyl-CoA dehydrogenase: HADHA.
(8) 3-Oxotetradecanoyl-CoA <=> Lauroyl-CoA + Acetyl-CoA. Lauroyl-CoA + Acetyl-CoA <=> CoA + 3-Oxotetradecanoyl-CoA (R03858, EC 2.3.1.16). Catalysed by acetyl-CoA acyltransferase 2: ACAA2; acetyl-CoA acyltransferase: HADHB; acetyl-CoA acyltransferase 1: ACAA1.
(9) Lauroyl-CoA => 2-trans-Dodecenoyl-CoA. Lauroyl-CoA + FAD <=> 2-trans-Dodecenoyl-CoA + FADH2 (R03857, EC 1.3.3.6, 1.3.8.7, 1.3.8.8). Catalysed by acyl-CoA oxidase: ACOX1, ACOX3; acyl-CoA dehydrogenase: ACADM; long-chain-acyl-CoA dehydrogenase: ACADL.
(10) 2-trans-Dodecenoyl-CoA <=> (S)-3-Hydroxydodecanoyl-CoA. (S)-3-Hydroxydodecanoyl-CoA <=> 2-trans-Dodecenoyl-CoA + H2O (R04170, EC 4.2.1.17). Catalysed by enoyl-CoA hydratase: ECHS1; enoyl-CoA hydratase / 3-hydroxyacyl-CoA dehydrogenase / 3,2-trans-enoyl-CoA isomerase: EHHADH; enoyl-CoA hydratase / long-chain 3-hydroxyacyl-CoA dehydrogenase: HADHA.
(11) (S)-3-Hydroxydodecanoyl-CoA <=> 3-Oxododecanoyl-CoA. (S)-3-Hydroxydodecanoyl-CoA + NAD+ <=> 3-Oxododecanoyl-CoA + NADH + H+ (R04741, EC 1.1.1.211, 1.1.1.35). Catalysed by 3-hydroxyacyl-CoA dehydrogenase: HADH; enoyl-CoA hydratase / 3-hydroxyacyl-CoA dehydrogenase / 3,2-trans-enoyl-CoA isomerase: EHHADH; enoyl-CoA hydratase / long-chain 3-hydroxyacyl-CoA dehydrogenase: HADHA.
(12) 3-Oxododecanoyl-CoA <=> Decanoyl-CoA + Acetyl-CoA. Decanoyl-CoA + Acetyl-CoA <=> CoA + 3-Oxododecanoyl-CoA (R04742, EC 2.3.1.16). Catalysed by acetyl-CoA acyltransferase 2: ACAA2; acetyl-CoA acyltransferase: HADHB; acetyl-CoA acyltransferase 1: ACAA1.
(13) Decanoyl-CoA => trans-Dec-2-enoyl-CoA. Decanoyl-CoA + FAD <=> trans-Dec-2-enoyl-CoA + FADH2 (R04754, EC 1.3.3.6, 1.3.8.7, 1.3.8.8). Catalysed by acyl-CoA oxidase: ACOX1, ACOX3; acyl-CoA dehydrogenase: ACADM; long-chain-acyl-CoA dehydrogenase: ACADL.
(14) trans-Dec-2-enoyl-CoA <=> (S)-Hydroxydecanoyl-CoA. (S)-Hydroxydecanoyl-CoA <=> trans-Dec-2-enoyl-CoA + H2O (R04744, EC 4.2.1.17). Catalysed by enoyl-CoA hydratase: ECHS1; enoyl-CoA hydratase / 3-hydroxyacyl-CoA dehydrogenase / 3,2-trans-enoyl-CoA isomerase: EHHADH; enoyl-CoA hydratase / long-chain 3-hydroxyacyl-CoA dehydrogenase: HADHA.
(15) (S)-Hydroxydecanoyl-CoA <=> 3-Oxodecanoyl-CoA. (S)-Hydroxydecanoyl-CoA + NAD+ <=> 3-Oxodecanoyl-CoA + NADH + H+ (R04743, EC 1.1.1.211, 1.1.1.35). Catalysed by 3-hydroxyacyl-CoA dehydrogenase: HADH; enoyl-CoA hydratase / 3-hydroxyacyl-CoA dehydrogenase / 3,2-trans-enoyl-CoA isomerase: EHHADH; enoyl-CoA hydratase / long-chain 3-hydroxyacyl-CoA dehydrogenase: HADHA.
(16) 3-Oxodecanoyl-CoA <=> Octanoyl-CoA + Acetyl-CoA. Octanoyl-CoA + Acetyl-CoA <=> CoA + 3-Oxodecanoyl-CoA (R03778, EC 2.3.1.16). Catalysed by acetyl-CoA acyltransferase 2: ACAA2; acetyl-CoA acyltransferase: HADHB; acetyl-CoA acyltransferase 1: ACAA1.
(17) Octanoyl-CoA => trans-Oct-2-enoyl-CoA. Octanoyl-CoA + FAD <=> trans-Oct-2-enoyl-CoA + FADH2 (R03777, EC 1.3.3.6, 1.3.8.7, 1.3.8.8). Catalysed by acyl-CoA oxidase: ACOX1, ACOX3; acyl-CoA dehydrogenase: ACADM; long-chain-acyl-CoA dehydrogenase: ACADL.
(18) trans-Oct-2-enoyl-CoA <=> (S)-3-Hydroxyoctanoyl-CoA. (S)-3-Hydroxyoctanoyl-CoA <=> trans-Oct-2-enoyl-CoA + H2O (R04746, EC 4.2.1.17). Catalysed by enoyl-CoA hydratase: ECHS1; enoyl-CoA hydratase / 3-hydroxyacyl-CoA dehydrogenase / 3,2-trans-enoyl-CoA isomerase: EHHADH; enoyl-CoA hydratase / long-chain 3-hydroxyacyl-CoA dehydrogenase: HADHA.
(19) (S)-3-Hydroxyoctanoyl-CoA <=> 3-Oxooctanoyl-CoA. (S)-3-Hydroxyoctanoyl-CoA + NAD+ <=> 3-Oxooctanoyl-CoA + NADH + H+ (R04745, EC 1.1.1.211, 1.1.1.35). Catalysed by 3-hydroxyacyl-CoA dehydrogenase: HADH; enoyl-CoA hydratase / 3-hydroxyacyl-CoA dehydrogenase / 3,2-trans-enoyl-CoA isomerase: EHHADH; enoyl-CoA hydratase / long-chain 3-hydroxyacyl-CoA dehydrogenase: HADHA.
(20) 3-Oxooctanoyl-CoA <=> Hexanoyl-CoA + Acetyl-CoA. Hexanoyl-CoA + Acetyl-CoA <=> CoA + 3-Oxooctanoyl-CoA (R04747, EC 2.3.1.16). Catalysed by acetyl-CoA acyltransferase 2: ACAA2; acetyl-CoA acyltransferase: HADHB; acetyl-CoA acyltransferase 1: ACAA1.
(21) Hexanoyl-CoA => trans-Hex-2-enoyl-CoA. Hexanoyl-CoA + FAD <=> trans-Hex-2-enoyl-CoA + FADH2 (R04751, EC 1.3.3.6, 1.3.8.1, 1.3.8.5, 1.3.8.7, 1.3.8.8). Catalysed by acyl-CoA oxidase: ACOX1, ACOX3; butyryl-CoA dehydrogenase: ACADS (140898895); acyl-CoA dehydrogenase: ACADM; long-chain-acyl-CoA dehydrogenase: ACADL; short-chain 2-methylacyl-CoA dehydrogenase: ACADSB (140914972).
(22) trans-Hex-2-enoyl-CoA <=> (S)-Hydroxyhexanoyl-CoA. (S)-Hydroxyhexanoyl-CoA <=> trans-Hex-2-enoyl-CoA + H2O (R04749, EC 4.2.1.17). Catalysed by enoyl-CoA hydratase: ECHS1; enoyl-CoA hydratase / 3-hydroxyacyl-CoA dehydrogenase / 3,2-trans-enoyl-CoA isomerase: EHHADH; enoyl-CoA hydratase / long-chain 3-hydroxyacyl-CoA dehydrogenase: HADHA.
(23) (S)-Hydroxyhexanoyl-CoA <=> 3-Oxohexanoyl-CoA. (S)-Hydroxyhexanoyl-CoA + NAD+ <=> 3-Oxohexanoyl-CoA + NADH + H+ (R04748, EC 1.1.1.211, 1.1.1.35). Catalysed by 3-hydroxyacyl-CoA dehydrogenase: HADH; enoyl-CoA hydratase / 3-hydroxyacyl-CoA dehydrogenase / 3,2-trans-enoyl-CoA isomerase: EHHADH; enoyl-CoA hydratase / long-chain 3-hydroxyacyl-CoA dehydrogenase: HADHA.
(24) 3-Oxohexanoyl-CoA <=> Butanoyl-CoA + Acetyl-CoA. Acetyl-CoA + Butanoyl-CoA <=> CoA + 3-Oxohexanoyl-CoA (R01177, EC 2.3.1.16, 2.3.1.9). Catalysed by acetyl-CoA C-acetyltransferase: ACAT2 (140909164), ACAT1 (140909512); acetyl-CoA acyltransferase 2: ACAA2; acetyl-CoA acyltransferase: HADHB; acetyl-CoA acyltransferase 1: ACAA1.
(25) Butanoyl-CoA <=> Crotonoyl-CoA. Butanoyl-CoA + FAD <=> FADH2 + Crotonoyl-CoA (R01175, EC 1.3.3.6, 1.3.8.1, 1.3.8.7). Catalysed by acyl-CoA oxidase: ACOX1, ACOX3; butyryl-CoA dehydrogenase: ACADS; acyl-CoA dehydrogenase: ACADM; short-chain 2-methylacyl-CoA dehydrogenase: ACADSB.
(26) Crotonoyl-CoA <=> (S)-3-Hydroxybutanoyl-CoA. (S)-3-Hydroxybutanoyl-CoA <=> Crotonoyl-CoA + H2O (R03026, EC 4.2.1.17). Catalysed by enoyl-CoA hydratase: ECHS1; enoyl-CoA hydratase / 3-hydroxyacyl-CoA dehydrogenase / 3,2-trans-enoyl-CoA isomerase: EHHADH; enoyl-CoA hydratase / long-chain 3-hydroxyacyl-CoA dehydrogenase: HADHA.
(27) (S)-3-Hydroxybutanoyl-CoA <=> Acetoacetyl-CoA. (S)-3-Hydroxybutanoyl-CoA + NAD+ <=> Acetoacetyl-CoA + NADH + H+ (R01975, EC 1.1.1.35). Catalysed by 3-hydroxyacyl-CoA dehydrogenase: HADH; enoyl-CoA hydratase / 3-hydroxyacyl-CoA dehydrogenase / 3,2-trans-enoyl-CoA isomerase: EHHADH.
(28) Acetoacetyl-CoA <=> Acetyl-CoA. 2 Acetyl-CoA <=> CoA + Acetoacetyl-CoA (R00238, EC 2.3.1.16, 2.3.1.9). Catalysed by acetyl-CoA C-acetyltransferase: ACAT2, ACAT1; acetyl-CoA acyltransferase 2: ACAA2; acetyl-CoA acyltransferase: HADHB; acetyl-CoA acyltransferase 1: ACAA1.

[Reaction sequence 3]
(1) Acyl-CoA + Acetyl-CoA => 3-Oxoacyl-CoA. Acyl-CoA + Acetyl-CoA <=> CoA + 3-Oxoacyl-CoA (R00391, EC 2.3.1.16). Catalysed by acetyl-CoA acyltransferase 2: ACAA2; acetyl-CoA acyltransferase: HADHB.
(2) 3-Oxoacyl-CoA => (3S)-3-Hydroxyacyl-CoA. (3S)-3-Hydroxyacyl-CoA + NAD+ <=> 3-Oxoacyl-CoA + NADH + H+ (R01778, EC 1.1.1.211, 1.1.1.35). Catalysed by 3-hydroxyacyl-CoA dehydrogenase: HADH; enoyl-CoA hydratase / long-chain 3-hydroxyacyl-CoA dehydrogenase: HADHA.
(3) (3S)-3-Hydroxyacyl-CoA => trans-2,3-Dehydroacyl-CoA. (3S)-3-Hydroxyacyl-CoA <=> trans-2,3-Dehydroacyl-CoA + H2O (R02685, EC 4.2.1.17). Catalysed by enoyl-CoA hydratase: ECHS1; enoyl-CoA hydratase / long-chain 3-hydroxyacyl-CoA dehydrogenase: HADHA.
(4) trans-2,3-Dehydroacyl-CoA => Acyl-CoA. Acyl-CoA + NADP+ <=> trans-2,3-Dehydroacyl-CoA + NADPH + H+ (R07162, EC 1.3.1.38). Catalysed by mitochondrial enoyl-[acyl-carrier protein] reductase / trans-2-enoyl-CoA reductase: MECR.
(5) From the substrate of step 1: Butanoyl-CoA + Acetyl-CoA <=> 3-Oxohexanoyl-CoA. Reaction R01177 (ACAT2, ACAT1, ACAA2, HADHB, ACAA1), as in step 24 of reaction sequence 2.
(6) 3-Oxohexanoyl-CoA <=> (S)-Hydroxyhexanoyl-CoA. Reaction R04748 (HADH, EHHADH, HADHA), as in step 23 of reaction sequence 2.
(7) (S)-Hydroxyhexanoyl-CoA <=> trans-Hex-2-enoyl-CoA. Reaction R04749 (ECHS1, EHHADH, HADHA), as in step 22 of reaction sequence 2.
(8) trans-Hex-2-enoyl-CoA => Hexanoyl-CoA. trans-Hex-2-enoyl-CoA + NADPH + H+ <=> Hexanoyl-CoA + NADP+ (R06985, EC 1.3.1.38). Catalysed by mitochondrial enoyl-[acyl-carrier protein] reductase / trans-2-enoyl-CoA reductase: MECR.
(9) Hexanoyl-CoA + Acetyl-CoA <=> 3-Oxooctanoyl-CoA. Reaction R04747 (ACAA2, HADHB, ACAA1), as in step 20 of reaction sequence 2.
(10) 3-Oxooctanoyl-CoA <=> (S)-3-Hydroxyoctanoyl-CoA. Reaction R04745 (HADH, EHHADH, HADHA), as in step 19 of reaction sequence 2.
(11) (S)-3-Hydroxyoctanoyl-CoA <=> trans-Oct-2-enoyl-CoA. Reaction R04746 (ECHS1, EHHADH, HADHA), as in step 18 of reaction sequence 2.
(12) trans-Oct-2-enoyl-CoA => Octanoyl-CoA. Octanoyl-CoA + NADP+ <=> trans-Oct-2-enoyl-CoA + NADPH + H+ (R03776, EC 1.3.1.38). Catalysed by mitochondrial enoyl-[acyl-carrier protein] reductase / trans-2-enoyl-CoA reductase: MECR.
(13) Octanoyl-CoA + Acetyl-CoA <=> 3-Oxodecanoyl-CoA. Reaction R03778 (ACAA2, HADHB, ACAA1), as in step 16 of reaction sequence 2.
(14) 3-Oxodecanoyl-CoA <=> (S)-Hydroxydecanoyl-CoA. Reaction R04743 (HADH, EHHADH, HADHA), as in step 15 of reaction sequence 2.
(15) (S)-Hydroxydecanoyl-CoA <=> trans-Dec-2-enoyl-CoA. Reaction R04744 (ECHS1, EHHADH, HADHA), as in step 14 of reaction sequence 2.
(16) trans-Dec-2-enoyl-CoA => Decanoyl-CoA. Decanoyl-CoA + NADP+ <=> trans-Dec-2-enoyl-CoA + NADPH + H+ (R04753, EC 1.3.1.38). Catalysed by mitochondrial enoyl-[acyl-carrier protein] reductase / trans-2-enoyl-CoA reductase: MECR.
(17) Decanoyl-CoA + Acetyl-CoA <=> 3-Oxododecanoyl-CoA. Reaction R04742 (ACAA2, HADHB, ACAA1), as in step 12 of reaction sequence 2.
(18) 3-Oxododecanoyl-CoA <=> (S)-3-Hydroxydodecanoyl-CoA. Reaction R04741 (HADH, EHHADH, HADHA), as in step 11 of reaction sequence 2.
(19) (S)-3-Hydroxydodecanoyl-CoA <=> 2-trans-Dodecenoyl-CoA. Reaction R04170 (ECHS1, EHHADH, HADHA), as in step 10 of reaction sequence 2.
(20) 2-trans-Dodecenoyl-CoA => Lauroyl-CoA. Lauroyl-CoA + NADP+ <=> 2-trans-Dodecenoyl-CoA + NADPH + H+ (R03856, EC 1.3.1.38). Catalysed by mitochondrial enoyl-[acyl-carrier protein] reductase / trans-2-enoyl-CoA reductase: MECR.
(21) Lauroyl-CoA + Acetyl-CoA <=> 3-Oxotetradecanoyl-CoA. Reaction R03858 (ACAA2, HADHB, ACAA1), as in step 8 of reaction sequence 2.
(22) 3-Oxotetradecanoyl-CoA <=> (S)-3-Hydroxytetradecanoyl-CoA. Reaction R04739 (HADH, EHHADH, HADHA), as in step 7 of reaction sequence 2.
(23) (S)-3-Hydroxytetradecanoyl-CoA <=> trans-Tetradec-2-enoyl-CoA. Reaction R04740 (ECHS1, EHHADH, HADHA), as in step 6 of reaction sequence 2.
(24) trans-Tetradec-2-enoyl-CoA => Tetradecanoyl-CoA. Tetradecanoyl-CoA + NADP+ <=> trans-Tetradec-2-enoyl-CoA + NADPH + H+ (R03989, EC 1.3.1.38). Catalysed by mitochondrial enoyl-[acyl-carrier protein] reductase / trans-2-enoyl-CoA reductase: MECR.
(25) Tetradecanoyl-CoA + Acetyl-CoA <=> 3-Oxopalmitoyl-CoA. Reaction R03991 (ACAA2, HADHB, ACAA1), as in step 4 of reaction sequence 2.
(26) 3-Oxopalmitoyl-CoA <=> (S)-3-Hydroxyhexadecanoyl-CoA. Reaction R04737 (HADH, EHHADH, HADHA), as in step 3 of reaction sequence 2.
(27) (S)-3-Hydroxyhexadecanoyl-CoA <=> trans-Hexadec-2-enoyl-CoA. Reaction R04738 (ECHS1, EHHADH, HADHA), as in step 2 of reaction sequence 2.
(28) trans-Hexadec-2-enoyl-CoA => Palmitoyl-CoA. Palmitoyl-CoA + NADP+ <=> trans-Hexadec-2-enoyl-CoA + NADPH + H+ (R01278, EC 1.3.1.38). Catalysed by mitochondrial enoyl-[acyl-carrier protein] reductase / trans-2-enoyl-CoA reductase: MECR.

[Reaction sequence 4]
(1) (6Z,9Z,12Z,15Z,18Z,21Z)-Tetracosahexaenoyl-CoA => (2E,6Z,9Z,12Z,15Z,18Z,21Z)-Tetracosaheptaenoyl-CoA. (6Z,9Z,12Z,15Z,18Z,21Z)-Tetracosahexaenoyl-CoA + Oxygen <=> (2E,6Z,9Z,12Z,15Z,18Z,21Z)-Tetracosaheptaenoyl-CoA + Hydrogen peroxide (R07934, EC 1.3.3.6). Catalysed by acyl-CoA oxidase: ACOX1, ACOX3.
(2) (2E,6Z,9Z,12Z,15Z,18Z,21Z)-Tetracosaheptaenoyl-CoA => (3R,6Z,9Z,12Z,15Z,18Z,21Z)-3-Hydroxytetracosahexaenoyl-CoA. (3R,6Z,9Z,12Z,15Z,18Z,21Z)-3-Hydroxytetracosahexaenoyl-CoA <=> (2E,6Z,9Z,12Z,15Z,18Z,21Z)-Tetracosaheptaenoyl-CoA + H2O (R07935, EC 4.2.1.119). Catalysed by (3R)-3-hydroxyacyl-CoA dehydrogenase / 3a,7a,12a-trihydroxy-5b-cholest-24-enoyl-CoA hydratase / enoyl-CoA hydratase 2: HSD17B4 (140911535).
(3) (3R,6Z,9Z,12Z,15Z,18Z,21Z)-3-Hydroxytetracosahexaenoyl-CoA => (6Z,9Z,12Z,15Z,18Z,21Z)-3-Oxotetracosahexaenoyl-CoA. (3R,6Z,9Z,12Z,15Z,18Z,21Z)-3-Hydroxytetracosahexaenoyl-CoA + NAD+ <=> (6Z,9Z,12Z,15Z,18Z,21Z)-3-Oxotetracosahexaenoyl-CoA + NADH + H+ (R07936, EC 1.1.1.-). Catalysed by (3R)-3-hydroxyacyl-CoA dehydrogenase / 3a,7a,12a-trihydroxy-5b-cholest-24-enoyl-CoA hydratase / enoyl-CoA hydratase 2: HSD17B4.
(4) (6Z,9Z,12Z,15Z,18Z,21Z)-3-Oxotetracosahexaenoyl-CoA => (4Z,7Z,10Z,13Z,16Z,19Z)-Docosahexaenoyl-CoA. (4Z,7Z,10Z,13Z,16Z,19Z)-Docosahexaenoyl-CoA + Acetyl-CoA <=> CoA + (6Z,9Z,12Z,15Z,18Z,21Z)-3-Oxotetracosahexaenoyl-CoA (R07937, EC 2.3.1.16, 2.3.1.176). Catalysed by acetyl-CoA acyltransferase 1: ACAA1; sterol carrier protein 2: SCP2 (140916274).
(5) New starting compound: (6Z,9Z,12Z,15Z,18Z)-Tetracosapentaenoyl-CoA => (2E,6Z,9Z,12Z,15Z,18Z)-Tetracosahexaenoyl-CoA. (6Z,9Z,12Z,15Z,18Z)-Tetracosapentaenoyl-CoA + Oxygen <=> (2E,6Z,9Z,12Z,15Z,18Z)-Tetracosahexaenoyl-CoA + Hydrogen peroxide (R07950, EC 1.3.3.6). Catalysed by acyl-CoA oxidase: ACOX1, ACOX3.
(6) (2E,6Z,9Z,12Z,15Z,18Z)-Tetracosahexaenoyl-CoA => (3R,6Z,9Z,12Z,15Z,18Z)-3-Hydroxytetracosapentaenoyl-CoA. (3R,6Z,9Z,12Z,15Z,18Z)-3-Hydroxytetracosapentaenoyl-CoA <=> (2E,6Z,9Z,12Z,15Z,18Z)-Tetracosahexaenoyl-CoA + H2O (R07951, EC 4.2.1.119). Catalysed by (3R)-3-hydroxyacyl-CoA dehydrogenase / 3a,7a,12a-trihydroxy-5b-cholest-24-enoyl-CoA hydratase / enoyl-CoA hydratase 2: HSD17B4.
(7) (3R,6Z,9Z,12Z,15Z,18Z)-3-Hydroxytetracosapentaenoyl-CoA => (6Z,9Z,12Z,15Z,18Z)-3-Oxotetracosapentaenoyl-CoA. (3R,6Z,9Z,12Z,15Z,18Z)-3-Hydroxytetracosapentaenoyl-CoA + NAD+ <=> (6Z,9Z,12Z,15Z,18Z)-3-Oxotetracosapentaenoyl-CoA + NADH + H+ (R07952, EC 1.1.1.-). Catalysed by (3R)-3-hydroxyacyl-CoA dehydrogenase / 3a,7a,12a-trihydroxy-5b-cholest-24-enoyl-CoA hydratase / enoyl-CoA hydratase 2: HSD17B4.
(8) (6Z,9Z,12Z,15Z,18Z)-3-Oxotetracosapentaenoyl-CoA => (4Z,7Z,10Z,13Z,16Z)-Docosapentaenoyl-CoA. (4Z,7Z,10Z,13Z,16Z)-Docosapentaenoyl-CoA + Acetyl-CoA <=> CoA + (6Z,9Z,12Z,15Z,18Z)-3-Oxotetracosapentaenoyl-CoA (R07953, EC 2.3.1.16, 2.3.1.176). Catalysed by acetyl-CoA acyltransferase 1: ACAA1; sterol carrier protein 2: SCP2.

[Reaction sequence 5]
(1) Acetyl-CoA => Malonyl-CoA. ATP + Acetyl-CoA + HCO3- <=> ADP + Orthophosphate + Malonyl-CoA (R00742, EC 6.4.1.2). Catalysed by acetyl-CoA carboxylase / biotin carboxylase 1: ACACA (140899874).
(2) Malonyl-CoA => Malonyl-[acyl-carrier protein]. Malonyl-CoA + Acyl-carrier protein <=> CoA + Malonyl-[acyl-carrier protein] (R01626, EC 2.3.1.85). Catalysed by fatty acid synthase, animal type: FASN.
(3) From the substrate of step 1: Acetyl-CoA => Acetyl-[acyl-carrier protein]. Acetyl-CoA + Acyl-carrier protein <=> CoA + Acetyl-[acyl-carrier protein] (R01624, EC 2.3.1.85). Catalysed by fatty acid synthase, animal type: FASN.
(4) Acetyl-[acyl-carrier protein] + Malonyl-[acyl-carrier protein] => Acetoacetyl-[acp]. Reaction R04355 (FASN, OXSM), as in step 1 of reaction sequence 1.

[Further reactions]
  Hexadecanoic acid => Palmitoyl-CoA. ATP + Hexadecanoic acid + CoA <=> AMP + Palmitoyl-CoA + Diphosphate (R01280, EC 6.2.1.3). Catalysed by long-chain-fatty-acid---CoA ligase: ACSL1 (140910565), ACSL5 (140915387), ACSL6 (140915630), ACSL3 (140917343), ACSL4 (140917749); long-chain-fatty-acid---CoA ligase: ACSBG1 (140894839), ACSBG2 (140903296).
  Hexadecanoyl-[acp] => Hexadecanoic acid. Hexadecanoyl-[acp] + H2O <=> Acyl-carrier protein + Hexadecanoic acid (R01706, EC 2.3.1.85). Catalysed by fatty acid synthase, animal type: FASN.
  Hexadecanoyl-[acp] => 3-Oxostearoyl-[acp]. Hexadecanoyl-[acp] + Malonyl-[acyl-carrier protein] <=> 3-Oxostearoyl-[acp] + Acyl-carrier protein + CO2 (R07762, EC 2.3.1.179, 2.3.1.199). Catalysed by 3-oxoacyl-[acyl-carrier-protein] synthase II: OXSM; elongation of very long chain fatty acids protein 6: ELOVL6 (140910310), ELOVL3 (140914631).
  Palmitoyl-CoA => Hexadecanoic acid. Palmitoyl-CoA + H2O <=> CoA + Hexadecanoic acid (R01274, EC 3.1.2.22). Catalysed by palmitoyl-protein thioesterase: PPT1 (140900533).
  Palmitoyl-CoA => 3-Oxostearoyl-CoA. Malonyl-CoA + Palmitoyl-CoA <=> 3-Oxostearoyl-CoA + CoA + CO2 (R07758, EC 2.3.1.199). Catalysed by elongation of very long chain fatty acids protein 6: ELOVL6, ELOVL3.
  3-Oxostearoyl-CoA => 3-Hydroxyoctadecanoyl-CoA. 3-Oxostearoyl-CoA + NADPH + H+ <=> 3-Hydroxyoctadecanoyl-CoA + NADP+ (R07759, EC 1.1.1.330). Catalysed by 17beta-estradiol 17-dehydrogenase / very-long-chain 3-oxoacyl-CoA reductase: 140902307, HSD17B12 (140912859).
  3-Hydroxyoctadecanoyl-CoA => (2E)-Octadecenoyl-CoA. 3-Hydroxyoctadecanoyl-CoA <=> (2E)-Octadecenoyl-CoA + H2O (R07760, EC 4.2.1.134). Catalysed by very-long-chain (3R)-3-hydroxyacyl-CoA dehydratase: HACD3 (140895102), HACD2 (140895450), HACD1 (140907672), HACD4 (140911758).
  (2E)-Octadecenoyl-CoA => Stearoyl-CoA. (2E)-Octadecenoyl-CoA + NADPH + H+ <=> Stearoyl-CoA + NADP+ (R07761, EC 1.3.1.93). Catalysed by very-long-chain enoyl-CoA reductase: TECR (140900984), 140916065.
  Linoleoyl-CoA => gamma-Linolenoyl-CoA. Linoleoyl-CoA + 2 Ferrocytochrome b5 + Oxygen + 2 H+ <=> gamma-Linolenoyl-CoA + 2 Ferricytochrome b5 + 2 H2O (R03814, EC 1.14.19.3). Catalysed by acyl-CoA 6-desaturase (Delta-6 desaturase): 140912488.
  (9Z,12Z,15Z)-Octadecatrienoyl-CoA => (6Z,9Z,12Z,15Z)-Octadecatetraenoyl-CoA. (9Z,12Z,15Z)-Octadecatrienoyl-CoA + 2 Ferrocytochrome b5 + Oxygen + 2 H+ <=> (6Z,9Z,12Z,15Z)-Octadecatetraenoyl-CoA + 2 Ferricytochrome b5 + 2 H2O (R07933, EC 1.14.19.3). Catalysed by acyl-CoA 6-desaturase (Delta-6 desaturase): 140912488.
  Oleoyl-CoA => (6Z,9Z)-Octadecadienoyl-CoA. Oleoyl-CoA + 2 Ferrocytochrome b5 + Oxygen + 2 H+ <=> (6Z,9Z)-Octadecadienoyl-CoA + 2 Ferricytochrome b5 + 2 H2O (R12167, EC 1.14.19.3). Catalysed by acyl-CoA 6-desaturase (Delta-6 desaturase): 140912488.
  L-Palmitoylcarnitine => Palmitoyl-CoA. Palmitoyl-CoA + L-Carnitine <=> CoA + L-Palmitoylcarnitine (R01923, EC 2.3.1.21). Catalysed by carnitine O-palmitoyltransferase 1, liver isoform: CPT1C (140902117), CPT1A (140912531); carnitine O-palmitoyltransferase 2: 140911457, CPT2 (140916271); carnitine O-palmitoyltransferase 1, muscle isoform: CPT1B (140905543).
  (9Z,12Z,15Z,18Z,21Z)-Tetracosapentaenoyl-CoA => (6Z,9Z,12Z,15Z,18Z,21Z)-Tetracosahexaenoyl-CoA. (9Z,12Z,15Z,18Z,21Z)-Tetracosapentaenoyl-CoA + 2 Ferrocytochrome b5 + Oxygen + 2 H+ <=> (6Z,9Z,12Z,15Z,18Z,21Z)-Tetracosahexaenoyl-CoA + 2 Ferricytochrome b5 + 2 H2O (R11110, EC 1.14.19.3). Catalysed by acyl-CoA 6-desaturase (Delta-6 desaturase): 140912488.
  (9Z,12Z,15Z,18Z)-Tetracosatetraenoyl-CoA => (6Z,9Z,12Z,15Z,18Z)-Tetracosapentaenoyl-CoA. (9Z,12Z,15Z,18Z)-Tetracosatetraenoyl-CoA + 2 Ferrocytochrome b5 + Oxygen + 2 H+ <=> (6Z,9Z,12Z,15Z,18Z)-Tetracosapentaenoyl-CoA + 2 Ferricytochrome b5 + 2 H2O (R11111, EC 1.14.19.3). Catalysed by acyl-CoA 6-desaturase (Delta-6 desaturase): 140912488.
  Icosenoyl-CoA => (8Z,11Z)-Icosadienoyl-CoA. Icosenoyl-CoA + 2 Ferrocytochrome b5 + Oxygen + 2 H+ <=> (8Z,11Z)-Icosadienoyl-CoA + 2 Ferricytochrome b5 + 2 H2O (R12168, EC 1.14.19.3). Catalysed by acyl-CoA 6-desaturase (Delta-6 desaturase): 140912488.
  (11Z,14Z,17Z)-Icosatrienoyl-CoA => (8Z,11Z,14Z,17Z)-Icosatetraenoyl-CoA. (11Z,14Z,17Z)-Icosatrienoyl-CoA + 2 Ferrocytochrome b5 + Oxygen + 2 H+ <=> (8Z,11Z,14Z,17Z)-Icosatetraenoyl-CoA + 2 Ferricytochrome b5 + 2 H2O (R12170, EC 1.14.19.3). Catalysed by acyl-CoA 6-desaturase (Delta-6 desaturase): 140912488.
  (11Z,14Z)-Icosadienoyl-CoA => 8,11,14-Eicosatrienoyl-CoA. (11Z,14Z)-Icosadienoyl-CoA + 2 Ferrocytochrome b5 + Oxygen + 2 H+ <=> 8,11,14-Eicosatrienoyl-CoA + 2 Ferricytochrome b5 + 2 H2O (R12171, EC 1.14.19.3). Catalysed by acyl-CoA 6-desaturase (Delta-6 desaturase): 140912488.
  Malonate => Malonyl-CoA. ATP + Malonate + CoA <=> AMP + Diphosphate + Malonyl-CoA (R12300, EC 6.2.1.76, 6.2.1.-). Catalysed by malonyl-CoA/methylmalonyl-CoA synthetase: ACSF3 (140896425).

[Other genes on the map]
  ELOVL5 (140908660): elongation of very long chain fatty acids protein 5 [K10244; EC 2.3.1.199]
  140906001: elongation of very long chain fatty acids protein 4 [K10249; EC 2.3.1.199]
  ELOVL4 (140908726): elongation of very long chain fatty acids protein 4 [K10249; EC 2.3.1.199]
  ELOVL7 (140911291): elongation of very long chain fatty acids protein 7 [K10250; EC 2.3.1.199]

Name of this pathway: Fatty acid metabolism - Lepidochelys kempii (Atlantic ridley)
KEGG pathway lkp01212
Class: Pathway map

[Modules complete in this genome]
  beta-Oxidation, acyl-CoA synthesis (M00086)
  Fatty acid elongation in endoplasmic reticulum (M00415)
  Fatty acid biosynthesis, initiation (M00082)
  Fatty acid biosynthesis, elongation (M00083)
  Fatty acid elongation in mitochondria (M00085)
  beta-Oxidation (M00087)
  beta-Oxidation, peroxisome, VLCFA (M00861)
